Pyruvate metabolism in an organism or community that the file does not name
Subsystem of SRR9222208.asm1 (Gibbons-Lab/2021_microbiome_course_data), a genome-scale metabolic model of an organism or community that the file does not name. It holds 22 reactions and 29 genes.
The model file names no subsystems; reactions are grouped by the subsystem or pathway that their identifiers have in BiGG, VMH, KEGG or MetaCyc, so a group may be only a fragment of its pathway.

1. AADb
   Acetate + ATP ⇌ Acetyl-adenylate + Diphosphate  (cytosol)
   Genes: k141_1319_35

2. AADa
   Acetyl-adenylate + CoA ⇌ Acetyl-CoA + AMP  (cytosol)
   Genes: k141_1319_35

3. Acetaldehyde dehydrogenase (acetylating), EC 1.2.1.10
   Acetaldehyde + CoA + NAD+ ⇌ Acetyl-CoA + H+ + NADH  (cytosol)
   Genes: k141_1143_1 or k141_1319_53

4. Phosphotransacetylase, EC 2.3.1.8
   Acetyl-CoA + Phosphate ⇌ Acetyl phosphate + CoA  (cytosol)
   Genes: k141_1192_114 or k141_1458_3

5. Acetate kinase, EC 2.7.2.1, 2.7.2.15
   Acetate + ATP ⇌ Acetyl phosphate + ADP  (cytosol)
   Genes: k141_1216_76 or k141_690_1 or k141_856_1

6. 2-alpha-Hydroxyethylthiamine diphosphate lipoamide
   Hydroxy ethyl Thiamin diphosphate + Lipoamide ⇌ S-Acetyldihydrolipoamide + Thiamine diphosphate  (cytosol)
   Genes: k141_1085_79 or (k141_1085_78 and k141_1085_79)

7. Acetyl-CoA synthetase, EC 6.2.1.1
   Acetate + ATP + CoA → Acetyl-CoA + AMP + Diphosphate  (cytosol)
   Genes: k141_1319_35

8. Alcohol dehydrogenase (L-lactaldehyde), EC 1.1.1.21, 1.1.1.6, 1.1.1.78
   L-Lactaldehyde + NAD+ ⇌ H+ + Methylglyoxal + NADH  (cytosol)
   Genes: k141_1148_71 or k141_530_22

9. Aldose reductase (acetol)
   Acetol cytosol + H+ + NADPH → (S)-Propane-1,2-diol + NADP+  (cytosol)
   Genes: k141_1139_60 or k141_1319_53

10. D-Lactaldehyde NAD+ oxidoreductase (glutathione-formylating)
   Reduced glutathione + D-Lactaldehyde + NAD+ ⇌ H+ + (R)-S-Lactoylglutathione + NADH  (cytosol)
   Genes: k141_530_22

11. L LACD
   2 Ferricytochrome c C42H52FeN8O6S2 + L-Lactate → 2 Ferrocytochrome c C42H53FeN8O6S2 + Pyruvate  (cytosol)
   Genes: k141_1319_106 or k141_980_45

12. D3AIBT
   D-3-Amino-isobutanoate + Pyruvate ⇌ 2-Methyl-3-oxopropanoate + L-Alanine  (cytosol)

13. D-lactate dehydrogenase, EC 1.1.1.28
   D-Lactate + NAD+ ⇌ H+ + NADH + Pyruvate  (cytosol)
   Genes: k141_1064_32 or k141_120_1 or k141_980_18

14. Pyruvate formate lyase, EC 2.3.1.54
   CoA + Pyruvate → Acetyl-CoA + Formate  (cytosol)
   Genes: k141_210_41 or k141_210_42 or k141_284_1 or (k141_210_41 and k141_210_42)

15. Pyruvate flavodoxin oxidoreductase, EC 1.2.7.-, 1.2.7.1
   CoA + Flavodoxin (oxidized) - obsolete + H+ + Pyruvate → Acetyl-CoA + CO2 + Flavodoxin (reduced) - obsolete  (cytosol)
   Genes: k141_832_2

16. Pyruvate oxidase
   H+ + O2 + Phosphate + Pyruvate → Acetyl phosphate + CO2 + Hydrogen peroxide  (cytosol)
   Genes: k141_206_6

17. Lactate racemase, EC 5.1.2.1
   L-Lactate ⇌ D-Lactate  (cytosol)
   Genes: k141_1301_117

18. Sodium transport out via ABC system, EC 3.6.3.15, 3.6.3.7
   ATP [cytosol] + H2O [cytosol] + Sodium [cytosol] → ADP [cytosol] + H+ [cytosol] + Sodium [extracellular space] + Phosphate [cytosol]
   Genes: k141_1148_51

19. Oxaloacetate decarboxylase, EC 1.1.1.38, 1.1.1.40, 4.1.1.3
   H+ + Oxaloacetate → CO2 + Pyruvate  (cytosol)
   Genes: k141_1458_3 or (k141_1258_21 and k141_1258_28)

20. Oxaloacetate decarboxylase sodium pump
   H+ [cytosol] + 2 Sodium [cytosol] + Oxaloacetate [cytosol] → CO2 [cytosol] + 2 Sodium [periplasm] + Pyruvate [cytosol]
   Genes: k141_1258_21 and k141_1258_28

21. Alcohol dehydrogenase  reverse rxn  acetaldehyde   ethanol, EC 1.1.1.1, 1.1.1.71
   Acetaldehyde + H+ + NADH ⇌ Ethanol + NAD+  (cytosol)
   Genes: k141_1148_83 or k141_1319_116 or k141_530_22

22. Alcohol dehydrogenase (ethanol), EC 1.1.1.1, 1.1.1.71
   Ethanol + NAD+ ⇌ Acetaldehyde + H+ + NADH  (cytosol)
   Genes: k141_1143_1 or k141_1319_53 or k141_530_22

Genes: k141_1319_35, k141_1143_1, k141_1319_53, k141_1216_76, k141_690_1, k141_856_1, k141_1085_79, k141_1085_78, k141_1148_71, k141_530_22, k141_1148_83, k141_1319_116, k141_1139_60, k141_1064_32, k141_120_1, k141_980_18, k141_1319_106, k141_980_45, k141_1301_117, k141_1148_51, k141_1458_3, k141_1258_21, k141_1258_28, k141_210_41, k141_210_42, k141_284_1, k141_832_2, k141_1192_114, k141_206_6